Pyruvate metabolism in Hydrogenobaculum sp. SN
Subsystem of Path2Models BMID000000140431, a genome-scale metabolic model of Hydrogenobaculum sp. SN. It holds 22 reactions and 34 genes.
The model assigns no subsystems; reactions are grouped by the KEGG pathway of their KEGG reaction, so a group may be only a fragment of its pathway. Arrows are two-way because the pipeline did not curate directions.

- H(+) + malonyl-CoA(5-) + ADP + phosphate ⇌ acetyl-CoA(4-) + ATP + bicarbonate in the intracellular. Acetyl-CoA:carbon-dioxide ligase (ADP-forming) (EC 6.4.1.2), encoded by HydSN_0348 or HydSN_0842 or HydSN_1048 or HydSN_1397.
- pyruvate + ATP + bicarbonate ⇌ H(+) + oxaloacetate + ADP + phosphate in the intracellular. Pyruvate:carbon-dioxide ligase (ADP-forming) (EC 6.4.1.1), encoded by HydSN_0634 or HydSN_1454.
- H(+) + NADH(2-) + oxaloacetate ⇌ NAD(+) + (S)-malate in the intracellular. (S)-malate:NAD+ oxidoreductase (EC 1.1.1.299, 1.1.1.37, 1.1.1.38), encoded by HydSN_0608.
- H2O + fumarate(2-) ⇌ (S)-malate in the intracellular. (S)-malate hydro-lyase (fumarate-forming) (EC 4.2.1.2), encoded by HydSN_0493.
- H(+) + oxaloacetate + NADPH ⇌ NADP(+) + (S)-malate in the intracellular. (S)-malate:NADP+ oxidoreductase (EC 1.1.1.299, 1.1.1.82), encoded by HydSN_0608.
- H(+) + NADH(2-) + Enzyme N6-(lipoyl)lysine ⇌ dihydrolipoylprotein + NAD(+) in the intracellular. enzyme N6-(dihydrolipoyl)lysine:NAD+ oxidoreductase (EC 1.8.1.4), encoded by HydSN_0339 or HydSN_1258 or HydSN_0086 or HydSN_0536 or HydSN_1455 or HydSN_1456 or HydSN_0044 or HydSN_0045 or HydSN_0046 or HydSN_0047 or HydSN_1657 or HydSN_1658 or HydSN_1659.
- dihydrolipoylprotein + acetyl-CoA(4-) ⇌ CoA + [Dihydrolipoyllysine-residue acetyltransferase] S-acetyldihydrolipoyllysine in the intracellular. acetyl-CoA:enzyme N6-(dihydrolipoyl)lysine S-acetyltransferase (EC 2.3.1.12), encoded by HydSN_0339 or HydSN_1258 or HydSN_0044 or HydSN_0045 or HydSN_0046 or HydSN_0047 or HydSN_1657 or HydSN_1658 or HydSN_1659.
- H(+) + [Dihydrolipoyllysine-residue acetyltransferase] S-acetyldihydrolipoyllysine + Thiamine diphosphate ⇌ 2-Hydroxyethyl-ThPP + Enzyme N6-(lipoyl)lysine in the intracellular. R03270 (EC 1.2.4.1), encoded by HydSN_0339 or HydSN_1258 or HydSN_0044 or HydSN_0045 or HydSN_0046 or HydSN_0047 or HydSN_1657 or HydSN_1658 or HydSN_1659.
- H(+) + H(+) + pyruvate + Thiamine diphosphate ⇌ CO(2) + 2-Hydroxyethyl-ThPP in the intracellular. pyruvate:thiamin diphosphate acetaldehydetransferase (decarboxylating) (EC 1.2.4.1, 2.2.1.6, 4.1.1.1), encoded by HydSN_1230 or HydSN_1231 or HydSN_0339 or HydSN_1258 or HydSN_0044 or HydSN_0045 or HydSN_0046 or HydSN_0047 or HydSN_1657 or HydSN_1658 or HydSN_1659.
- H(+) + CO(2) + reduced ferredoxin + acetyl-CoA(4-) ⇌ CoA + oxidized ferredoxin + pyruvate in the intracellular. pyruvate:ferredoxin 2-oxidoreductase (CoA-acetylating) (EC 1.2.7.-, 1.2.7.1), encoded by HydSN_0044 or HydSN_0045 or HydSN_0046 or HydSN_0047 or HydSN_1657 or HydSN_1658 or HydSN_1659 or HydSN_0339 or HydSN_1258.
- pyruvate + ATP ⇌ H(+) + ADP + phosphoenolpyruvate in the intracellular. ATP:pyruvate 2-O-phosphotransferase (EC 2.7.1.40), encoded by HydSN_0579 or HydSN_0988 or HydSN_1607.
- H2O + pyruvate + ATP ⇌ 2 H(+) + AMP + phosphoenolpyruvate + phosphate in the intracellular. ATP:pyruvate,water phosphotransferase (EC 2.7.9.2), encoded by HydSN_1607 or HydSN_0579.
- pyruvate + ribonucleoside triphosphate ⇌ ribonucleoside diphosphate + phosphoenolpyruvate in the intracellular. NTP:pyruvate O2-phosphotransferase (EC 2.7.1.40), encoded by HydSN_0579 or HydSN_1607.
- H(+) + NADH(2-) + pyruvate ⇌ (R)-lactate + NAD(+) in the intracellular. (R)-Lactate:NAD+ oxidoreductase (EC 1.1.1.28), encoded by HydSN_0850.
- CoA + pyruvate ⇌ acetyl-CoA(4-) + formate in the intracellular. Acetyl-CoA:formate C-acetyltransferase (EC 1.97.1.4, 2.3.1.54), encoded by HydSN_0044 or HydSN_0045 or HydSN_0046 or HydSN_0047 or HydSN_0339 or HydSN_1258 or HydSN_1657 or HydSN_1658 or HydSN_1659.
- H2O + acetyl-CoA(4-) + 3-methyl-2-oxobutanoate ⇌ H(+) + CoA + (2S)-2-isopropylmalate(2-) in the intracellular. acetyl-CoA:3-methyl-2-oxobutanoate C-acetyltransferase (thioester-hydrolysing, carboxymethyl-forming) (EC 2.3.3.13, 4.1.3.12), encoded by HydSN_1212 or HydSN_1232.
- H(+) + AMP + acetyl-CoA(4-) ⇌ CoA + acetyl AMP in the intracellular. acetyl adenylate:CoA acetyltransferase (EC 6.2.1.1), encoded by HydSN_0093.
- H(+) + acetate + ATP ⇌ diphosphate(3-) + acetyl AMP in the intracellular. ATP:acetate adenylyltransferase (EC 6.2.1.1), encoded by HydSN_0093.
- CoA + acetate + ATP ⇌ acetyl-CoA(4-) + ADP + phosphate in the intracellular. Acetate:CoA ligase (ADP-forming) (EC 6.2.1.13), encoded by HydSN_0093.
- H(+) + oxaloacetate ⇌ CO(2) + pyruvate in the intracellular. oxaloacetate carboxy-lyase (pyruvate-forming) (EC 1.1.1.38, 1.1.1.40, 4.1.1.-, 4.1.1.3), encoded by HydSN_0634 or HydSN_1454.
- H2O + acetyl phosphate(2-) ⇌ H(+) + acetate + phosphate in the intracellular. Acetyl phosphate phosphohydrolase (EC 3.6.1.7), encoded by HydSN_0175.
- succinate(2-) + Ubiquinone ⇌ Ubiquinol + fumarate(2-) in the intracellular. Succinate:ubiquinone oxidoreductase (EC 1.3.5.1), encoded by HydSN_0315 or HydSN_0638 or HydSN_0753.